# Retinol metabolism - Acinetobacter sp. C32I
KEGG pathway accx00830
Organism: Acinetobacter sp. C32I
Derived from the reference map by orthology, which does not show that the pathway is active here.
Only part of this genome's gene assignments is listed here.
Class: Metabolism > Metabolism of cofactors and vitamins

Reactions:
  Retinol <=> Retinal. Retinol + NAD+ <=> Retinal + NADH + H+ (R02124, EC 1.1.1.1). Catalysed by S-(hydroxymethyl)glutathione dehydrogenase / alcohol dehydrogenase: NDN13_04980.
